Secondary transporters in an organism or community that the file does not name
Subsystem of SRR9220252.asm1 (Gibbons-Lab/2021_microbiome_course_data), a genome-scale metabolic model of an organism or community that the file does not name. It holds 7 reactions and 4 genes.
The model file names no subsystems; reactions are grouped by the subsystem or pathway that their identifiers have in BiGG, VMH, KEGG or MetaCyc, so a group may be only a fragment of its pathway.

1. CELBt2
   Cellobiose [extracellular space] + H+ [extracellular space] => Cellobiose [cytosol] + H+ [cytosol]
   Genes: k141_37_11

2. GALt2_3
   Beta D-Galactose [extracellular space] + H+ [extracellular space] => Beta D-Galactose [cytosol] + H+ [cytosol]
   Genes: k141_37_11

3. GLCAt2
   Alpha D-glucose [extracellular space] + H+ [extracellular space] => Alpha D-glucose [cytosol] + H+ [cytosol]
   Genes: k141_37_11

4. MALt3r
   H+ [extracellular space] + L-Malate [cytosol] => H+ [cytosol] + L-Malate [extracellular space]
   Genes: k141_74_85

5. NAt6
   H+ [extracellular space] + Sodium [extracellular space] => H+ [cytosol] + Sodium [cytosol]
   Genes: k141_2_8

6. D sorbitol transport in via proton symport
   H+ [extracellular space] + D-Sorbitol [extracellular space] => H+ [cytosol] + D-Sorbitol [cytosol]
   Genes: k141_37_11

7. XANt3
   Uracil [extracellular space] + Xanthine [extracellular space] => Uracil [cytosol] + Xanthine [cytosol]
   Genes: k141_36_7